# Cardiolipin Biosynthesis CL(14:0/18:1(9Z)/18:1(11Z)/22:1(9Z)) (SMP0008439, PW009297)

Organism: Saccharomyces cerevisiae
Category: Metabolite Pathway / Metabolic

## Summary
The biosynthesis of cardiolipin (CL) begins in the endoplasmic reticulum. Glycerone phosphate interacts with an NADPH resulting in the release of NADP and glycerol 3-phosphate. Glycerol 3-phosphate reacts with glycerol-3-phosphate O-acyltransferase resulting in the release of 1-acyl-sn-glycerol 3-phosphate (lysophosphatidic acid or LysoPA). The resulting compound reacts with an acyl-CoA via lysophosphatidate acyltransferase, resulting in the release of a phosphatidic acid (PA or 1,2-diacyl-sn-glycerol 3-phosphate). Phosphatidic acid is transported to the mitochondrial outer membrane. Once in, it gets transported into the mitochondrial inner membrane. The phosphatidic acid reacts with cytidine triphosphate through a phosphatidate cytidyltransferase resulting in the release of a CDP-diacylglycerol (CDP-DG). The resulting compound reacts with a glycerol 3-phosphate through a CDP-diacylglycerol-glycerol-3-phosphate 3-phosphatidyltransferase resulting in the release of cytidine monophosphate and phosphatidylglycerophosphate (PGP). PGP reacts with phosphatidylglycerophosphatase GEP4 resulting in the release of phosphatidylglycerol (PG). PG reacts with a CDP-DG through a cardiolipin synthase resulting in the release of CL and cytidine monophosphate. Cardiolipin remodelling begins with the removal of an acyl chain to form 1-monolysocardiolipin (1-MLCL) via the lipase Cld1p. This is followed by the enzyme Taz1p transferring an acyl chain from a phospholipid (e.g. phosphatidylcholine) to reform cardiolipin.

## Proteins
Glycerol-3-phosphate O-acyltransferase 2 (GPT2, P36148); Glycerol-3-phosphate O-acyltransferase 1 (SCT1, P32784); acyl-CoA:lyso-phospholipid acyltransferase (ALE1, Q08548); Probable 1-acyl-sn-glycerol-3-phosphate acyltransferase (SLC1, P33333); Lipase 4 (TGL4, P36165); Lysophosphatidic acid:oleoyl-CoA acyltransferase 1 (LOA1, Q06508); Lipase 5 (TGL5, Q12043); CDP-diacylglycerol--glycerol-3-phosphate 3-phosphatidyltransferase (PGS1, P25578); Phosphatidate cytidylyltransferase, mitochondrial (TAM41, P53230); Phosphatidylglycerophosphatase GEP4, mitochondrial (GEP4, P38812); Protein UPS1, mitochondrial (UPS1, Q05776); Mitochondrial distribution and morphology protein 34 (MDM34, P53083); Phosphatidate cytidylyltransferase (CDS1, P38221); Mitochondrial distribution and morphology protein 35 (MDM35, O60200); Maintenance of mitochondrial morphology protein 1 (MMM1, P41800); Mitochondrial distribution and morphology protein 10 (MDM10, P18409); Mitochondrial distribution and morphology protein 12 (MDM12, Q92328); Cardiolipin synthase (CMP-forming) (CRD1, Q07560); lipase Cldp1 (CENPK1137D_3078, N1P9W4); transacylase Taz1p (CENPK1137D_1833, N1NWI7)

## Metabolites
(2E)-Hexadecenoyl-CoA; 1-MLCL(0:0/16:0/16:0/16:0); 1-palmitoylglycerol 3-phosphate; 2-MLCL(16:0/16:0/16:0/0:0); CDP-DG(14:0/18:1(9Z)); CDP-DG(18:1(11Z)/22:1(9Z)); CL(14:0/18:1(9Z)/18:1(11Z)/22:1(9Z)); Coenzyme A; Cytidine monophosphate; Cytidine triphosphate; Glycerol 3-phosphate; Glycerone phosphate; Hydrogen Ion; NADP; NADPH; PA(14:0/18:1(9Z)); PG(14:0/18:1(9Z)); PGP(14:0/18:1(9Z)); Palmityl-CoA; Phosphate; Pyrophosphate; Water

## Steps
1. Hydrogen Ion + Glycerone phosphate + NADPH => NADP + Glycerol 3-phosphate
2. (2E)-Hexadecenoyl-CoA + Glycerol 3-phosphate => Coenzyme A + 1-palmitoylglycerol 3-phosphate; catalysed by Glycerol-3-phosphate O-acyltransferase (GPT2, SCT1)
3. Palmityl-CoA + 1-palmitoylglycerol 3-phosphate => Coenzyme A + PA(14:0/18:1(9Z)); catalysed by oleoyl-CoA: lysophosphatidate acyltransferase (LOA1, ALE1, TGL4, SLC1, TGL5)
4. Transport: PA(14:0/18:1(9Z)) [Mitochondrial Outer Membrane] => PA(14:0/18:1(9Z)) [Inner Membrane]; transporter: Ups1/Mdm35p heterodimer (UPS1, MDM35)
5. Transport: PA(14:0/18:1(9Z)) [Endoplasmic Reticulum] => PA(14:0/18:1(9Z)) [Mitochondrial Outer Membrane]; transporter: ERMES COMPLEX (MMM1, MDM12, MDM10, MDM34)
6. Cytidine triphosphate + Hydrogen Ion + PA(14:0/18:1(9Z)) => CDP-DG(14:0/18:1(9Z)) + Pyrophosphate; catalysed by Phosphatidate cytidylyltransferase (CDS1, TAM41); EC 2.7.7.41
7. CDP-DG(14:0/18:1(9Z)) + Glycerol 3-phosphate => Cytidine monophosphate + Hydrogen Ion + PGP(14:0/18:1(9Z)); catalysed by CDP-diacylglycerol--glycerol-3-phosphate 3-phosphatidyltransferase (PGS1); EC 2.7.8.5
8. Water + PGP(14:0/18:1(9Z)) => PG(14:0/18:1(9Z)) + Phosphate; catalysed by Phosphatidylglycerophosphatase GEP4, mitochondrial (GEP4); EC 3.1.3.27
9. PG(14:0/18:1(9Z)) + CDP-DG(18:1(11Z)/22:1(9Z)) => Cytidine monophosphate + CL(14:0/18:1(9Z)/18:1(11Z)/22:1(9Z)) + Hydrogen Ion; catalysed by Cardiolipin synthase (CMP-forming) (CRD1); EC 2.7.8.41
10. CL(14:0/18:1(9Z)/18:1(11Z)/22:1(9Z)) => CL(14:0/18:1(9Z)/18:1(11Z)/22:1(9Z)) (the change is not specified)
11. CL(14:0/18:1(9Z)/18:1(11Z)/22:1(9Z)) => 1-MLCL(0:0/16:0/16:0/16:0); catalysed by lipase Cldp1 (CENPK1137D_3078)
12. 1-MLCL(0:0/16:0/16:0/16:0) => 2-MLCL(16:0/16:0/16:0/0:0)
13. 2-MLCL(16:0/16:0/16:0/0:0) => 2-MLCL(16:0/16:0/16:0/0:0) (the change is not specified)
14. 2-MLCL(16:0/16:0/16:0/0:0) => CL(14:0/18:1(9Z)/18:1(11Z)/22:1(9Z)); catalysed by transacylase Taz1p (CENPK1137D_1833)

## References
PMID 8196651, PMID 7961476, PMID 15210723, PMID 7476212, PMID 8789261, PMID 9169874, PMID 11544256, PMID 8196765, PMID 24374639, PMID 7608137, PMID 1332308, PMID 8972579, PMID 8203164